2676753.3 (emmamglass/Gardnerella_Pangenome): Nicotinate and nicotinamide metabolism
Organism: Bifidobacteriaceae bacterium NR043
12 reactions and 12 genes.
The model file names no subsystems; reactions are grouped by the subsystem or pathway that their identifiers have in BiGG, VMH, KEGG or MetaCyc, so a group may be only a fragment of its pathway.
Gene identifiers with a prefix, such as poc:NCTC13071_01717, appear to be sequence matches in KEGG and can belong to other species.

1. NAD diphosphatase, EC 3.6.1.22, 3.6.1.9
   H2O + NAD => AMP + 2 H+ + Nicotinamide ribonucleotide  (cytosol)
   Genes: poc:NCTC13071_01717

2. Nicotinamide-D-ribonucleotide amidohydrolase, EC 3.5.1.42
   H2O + Nicotinamide ribonucleotide <=> NH3 + Nicotinate ribonucleotide  (cytosol)
   Genes: gva:HMPREF0424_1022

3. Nicotinate Phosphoribosyltransferase, EC 2.4.2.11
   Nicotinate ribonucleotide + PPi <=> PRPP + Niacin  (cytosol)
   Genes: gva:HMPREF0424_0330 or aaxa:NCTC10138_01451

4. Nicotinamidase, EC 3.5.1.19, 3.5.1.4
   H2O + Nicotinamide <=> NH3 + Niacin  (cytosol)
   Genes: tep:TepRe1_1603

5. Deamino-NAD+ nucleotidohydrolase, EC 3.6.1.22, 3.6.1.9
   H2O + Deamido-NAD <=> AMP + 2 H+ + Nicotinate ribonucleotide  (cytosol)
   Genes: poc:NCTC13071_01717

6. Nicotinate D-ribonucleotide phosphohydrolase, EC 3.1.3.5
   H2O + Nicotinate ribonucleotide => Nicotinate D-ribonucleoside + Phosphate  (cytosol)
   Genes: bana:BARAN1_0251

7. Atp:Nicotinamide-Nucleotide Adenylyltransferase, Nucleus, EC 2.7.7.1, 2.7.7.18
   ATP + Nicotinate ribonucleotide => PPi + Deamido-NAD  (cytosol)
   Genes: gva:HMPREF0424_1016

8. Nad(+) Synthase (Glutamine-Hydrolysing), EC 6.3.5.1
   Deamido-NAD + H2O + ATP + L-Glutamine => NAD + PPi + AMP + L-Glutamate + 2 H+  (cytosol)
   Genes: gva:HMPREF0424_0887

9. Nicotinamide ribonucleotide phosphohydrolase, EC 3.1.3.5
   H2O + Nicotinamide ribonucleotide <=> Phosphate + N-Ribosylnicotinamide  (cytosol)
   Genes: bana:BARAN1_0251

10. N-ribosylnicotinamide ribohydrolase, EC 3.2.2.-, 3.2.2.1
   N-Ribosylnicotinamide + H2O => Nicotinamide + beta-D-Ribofuranose + H+  (cytosol)
   Genes: gva:HMPREF0424_1044 or gvg:HMPREF0421_21146 or gva:HMPREF0424_0577

11. Atp:Nicotinamide-Nucleotide Adenylyltransferase, Nucleus, EC 2.7.7.1, 2.7.7.18
   ATP + Nicotinamide ribonucleotide <=> NAD + PPi  (cytosol)
   Genes: gva:HMPREF0424_1016

12. Rxnbwi-19.X, EC 2.7.1.23
   ATP + NAD <=> NADP + ADP + H+  (cytosol)
   Genes: gva:HMPREF0424_0680